One subsystem of Lactobacillus backii strain TMW 1.1992 (Tjmoutinho/Lactobacillus), a genome-scale metabolic model of Loigolactobacillus backii: 3 reactions and 6 genes.
The model file names no subsystems; reactions are grouped by the subsystem or pathway that their identifiers have in BiGG, VMH, KEGG or MetaCyc, so a group may be only a fragment of its pathway.

1. ATP:D-fructose-6-phosphate 1-phosphotransferase, EC 2.7.1.11
   ATP + D-fructose-6-phosphate ⇌ ADP + H+ + D-fructose-1,6-bisphosphate  (cytosol)
   Genes: 375175_._22_._peg_._917 or (375175_._22_._peg_._1595 or 375175_._22_._peg_._581)

2. D-Fructose-1,6-bisphosphate 1-phosphohydrolase, EC 3.1.3.11
   H2O + D-fructose-1,6-bisphosphate → Phosphate + D-fructose-6-phosphate  (cytosol)
   Genes: 375175_._22_._peg_._28 or 375175_._22_._peg_._2317

3. D-fructose-1,6-bisphosphate D-glyceraldehyde-3-phosphate-lyase (glycerone-phosphate-forming), EC 4.1.2.13
   D-fructose-1,6-bisphosphate ⇌ Glycerone-phosphate + Glyceraldehyde3-phosphate  (cytosol)
   Genes: 375175_._22_._peg_._579

Genes: 375175_._22_._peg_._917, 375175_._22_._peg_._1595, 375175_._22_._peg_._581, 375175_._22_._peg_._28, 375175_._22_._peg_._2317, 375175_._22_._peg_._579

Subsystem: Methane metabolism